One subsystem of N_pharaonis_iOG654 (ankueken/SCC), a genome-scale metabolic model of an organism or community that the file does not name: 32 reactions and 10 genes.
The model file names no subsystems; reactions are grouped by the subsystem or pathway that their identifiers have in BiGG, VMH, KEGG or MetaCyc, so a group may be only a fragment of its pathway.

1. 4.4.1.1; 4.4.1.8_k1
   H2O + L-Cysteine + Enzyme_GPR_334 → Enzyme_GPR_334_complex
   Genes: Empty_grRule_4

2. 4.4.1.1; 4.4.1.8_k1
   Enzyme_GPR_334_complex → H2O + L-Cysteine + Enzyme_GPR_334
   Genes: Empty_grRule_4

3. O-Acetyl-L-homoserine succinate-lyase (adding cysteine)_k1
   O-Acetyl-L-homoserine + L-Cysteine + Enzyme_GPR_436 → Enzyme_GPR_436_complex
   Genes: Empty_grRule_491

4. O-Acetyl-L-homoserine succinate-lyase (adding cysteine)_k1
   Enzyme_GPR_436_complex → O-Acetyl-L-homoserine + L-Cysteine + Enzyme_GPR_436
   Genes: Empty_grRule_491

5. O-Acetyl-L-homoserine acetate-lyase (adding methanethiol)_k1
   O-Acetyl-L-homoserine + Hydrogen sulfide + Enzyme_GPR_72 → Enzyme_GPR_72_complex
   Genes: Empty_grRule_163

6. O-Acetyl-L-homoserine acetate-lyase (adding methanethiol)_k1
   Enzyme_GPR_72_complex → O-Acetyl-L-homoserine + Hydrogen sulfide + Enzyme_GPR_72
   Genes: Empty_grRule_163

7. O3-Acetyl-L-serine acetate-lyase (adding hydrogen sulfide)_k1
   O-Acetyl-L-serine + Hydrogen sulfide + H+ + Enzyme_GPR_258 → Enzyme_GPR_258_complex
   Genes: Empty_grRule_330

8. O3-Acetyl-L-serine acetate-lyase (adding hydrogen sulfide)_k1
   Enzyme_GPR_258_complex → O-Acetyl-L-serine + Hydrogen sulfide + H+ + Enzyme_GPR_258
   Genes: Empty_grRule_330

9. 2.3.1.30_k2
   CoA + O-Acetyl-L-serine + Enzyme_GPR_543 → Enzyme_GPR_543_complex
   Genes: Empty_grRule_60

10. 2.3.1.30_k1
   Enzyme_GPR_543_complex → Acetyl-CoA + L-Serine + Enzyme_GPR_543
   Genes: Empty_grRule_60

11. 2.3.1.30_k1
   Acetyl-CoA + L-Serine + Enzyme_GPR_543 → Enzyme_GPR_543_complex
   Genes: Empty_grRule_60

12. 2.3.1.30_k2
   Enzyme_GPR_543_complex → CoA + O-Acetyl-L-serine + Enzyme_GPR_543
   Genes: Empty_grRule_60

13. Acetyl-CoA:L-homoserine O-acetyltransferase_k1
   Acetyl-CoA + L-Homoserine + Enzyme_GPR_269 → Enzyme_GPR_269_complex
   Genes: Empty_grRule_340

14. Acetyl-CoA:L-homoserine O-acetyltransferase_k1
   Enzyme_GPR_269_complex → Acetyl-CoA + L-Homoserine + Enzyme_GPR_269
   Genes: Empty_grRule_340

15. Acetyl-CoA:L-homoserine O-acetyltransferase_k2
   Enzyme_GPR_269_complex → CoA + O-Acetyl-L-homoserine + Enzyme_GPR_269
   Genes: Empty_grRule_340

16. O3-Acetyl-L-serine acetate-lyase (adding hydrogen sulfide)_k2
   Enzyme_GPR_258_complex → Acetate + L-Cysteine + Enzyme_GPR_258
   Genes: Empty_grRule_330

17. O-Acetyl-L-homoserine acetate-lyase (adding methanethiol)_k2
   Enzyme_GPR_72_complex → Acetate + L-Homocysteine + Enzyme_GPR_72
   Genes: Empty_grRule_163

18. S-Adenosyl-L-homocysteine hydrolase_k2
   Adenosine + L-Homocysteine + Enzyme_GPR_145 → Enzyme_GPR_145_complex
   Genes: Empty_grRule_229

19. S-Adenosyl-L-homocysteine hydrolase_k1
   Enzyme_GPR_145_complex → H2O + S-Adenosyl-L-homocysteine + Enzyme_GPR_145
   Genes: Empty_grRule_229

20. S-Adenosyl-L-homocysteine hydrolase_k1
   H2O + S-Adenosyl-L-homocysteine + Enzyme_GPR_145 → Enzyme_GPR_145_complex
   Genes: Empty_grRule_229

21. S-Adenosyl-L-homocysteine hydrolase_k2
   Enzyme_GPR_145_complex → Adenosine + L-Homocysteine + Enzyme_GPR_145
   Genes: Empty_grRule_229

22. 5-Methyltetrahydropteroyltri-L-glutamate:L-homocysteine_k1
   5-Methyltetrahydropteroyltri-L-glutamate + L-Homocysteine + Enzyme_GPR_305 → Enzyme_GPR_305_complex
   Genes: Empty_grRule_373

23. 5-Methyltetrahydropteroyltri-L-glutamate:L-homocysteine_k1
   Enzyme_GPR_305_complex → 5-Methyltetrahydropteroyltri-L-glutamate + L-Homocysteine + Enzyme_GPR_305
   Genes: Empty_grRule_373

24. 5-Methyltetrahydropteroyltri-L-glutamate:L-homocysteine_k2
   Enzyme_GPR_305_complex → Tetrahydropteroyltri-L-glutamate + L-Methionine + Enzyme_GPR_305
   Genes: Empty_grRule_373

25. ATP:L-methione S-adenosyltransferase_k1
   H2O + ATP + L-Methionine + Enzyme_GPR_117 → Enzyme_GPR_117_complex
   Genes: Empty_grRule_203

26. ATP:L-methione S-adenosyltransferase_k1
   Enzyme_GPR_117_complex → H2O + ATP + L-Methionine + Enzyme_GPR_117
   Genes: Empty_grRule_203

27. ATP:L-methione S-adenosyltransferase_k2
   Enzyme_GPR_117_complex → Pyrophosphate + S-Adenosyl-L-methionine + Orthophosphate + H+ + Enzyme_GPR_117
   Genes: Empty_grRule_203

28. O-Acetyl-L-homoserine succinate-lyase (adding cysteine)_k2
   Enzyme_GPR_436_complex → L-Cystathionine + Acetate + H+ + Enzyme_GPR_436
   Genes: Empty_grRule_491

29. L-Cystathionine L-homocysteine-lyase (deaminating)_k1
   H2O + L-Cystathionine + Enzyme_GPR_71 → Enzyme_GPR_71_complex
   Genes: Empty_grRule_162

30. L-Cystathionine L-homocysteine-lyase (deaminating)_k1
   Enzyme_GPR_71_complex → H2O + L-Cystathionine + Enzyme_GPR_71
   Genes: Empty_grRule_162

31. L-Cystathionine L-homocysteine-lyase (deaminating)_k2
   Enzyme_GPR_71_complex → NH3 + Pyruvate + H+ + L-Homocysteine + Enzyme_GPR_71
   Genes: Empty_grRule_162

32. 4.4.1.1; 4.4.1.8_k2
   Enzyme_GPR_334_complex → NH3 + Pyruvate + Hydrogen sulfide + 2 H+ + Enzyme_GPR_334
   Genes: Empty_grRule_4

Subsystem: Cysteine and methionine metabolism